One subsystem of SRR9220156.asm1 (Gibbons-Lab/2021_microbiome_course_data), a genome-scale metabolic model of an organism or community that the file does not name: 10 reactions and 8 genes.
The model file names no subsystems; reactions are grouped by the subsystem or pathway that their identifiers have in BiGG, VMH, KEGG or MetaCyc, so a group may be only a fragment of its pathway.

- H2O + Lactose-6-phosphate ⇌ D-Galactose 6-phosphate + Beta-D-Glucose in the cytosol. 6-phospho-beta-galactosidase, encoded by k141_59_22.
- ATP + Beta-D-Glucose → ADP + Beta D glucose 6 phosphate + H+ in the cytosol. ATP D-glucose 6-phosphotransferase, encoded by k141_286_30.
- Arbutin 6-phosphate + H2O → Beta D glucose 6 phosphate + Hydroquinone in the cytosol. Arbutin 6-phosphate glucohydrolase, encoded by k141_94_24.
- Acetate + ATP → Acetyl adenylate + Diphosphate in the cytosol. Acetate CoA ligase AMP-forming, encoded by k141_72_112.
- Acetyl adenylate + CoA ⇌ Acetyl-CoA + AMP in the cytosol. Acetyl adenylate CoA ligase AMP-forming, encoded by k141_72_112.
- ATP + D-Glucose → ADP + D-Glucose 6-phosphate + H+ in the cytosol. Hexokinase (D-glucose:ATP), encoded by k141_286_30.
- ATP + D-Fructose → ADP + D-Fructose 6-phosphate + H+ in the cytosol. Hexokinase (D-fructose:ATP), encoded by k141_197_24.
- ATP + Deamino-NAD+ + Ammonium → AMP + NAD+ + Diphosphate + H+ in the cytosol. NAD synthase (nh3), encoded by k141_72_48.
- ATP + D-Ribose → ADP + Alpha-D-Ribose 5-phosphate + H+ in the cytosol. Ribokinase reversible, encoded by k141_105_6.
- ATP + D-Tagatose 6-phosphate → ADP + D-Tagatose 1,6-biphosphate + H+ in the cytosol. Tagatose-6-phosphate kinase, encoded by k141_197_22.

Subsystem: Carbohydrate Metabolism